One subsystem of Escherichia_albertii_Metacyc (JunGeng/Microbiota-D3), a genome-scale metabolic model of Escherichia albertii: 8 reactions and 17 genes.

1. isocitrate lyase, EC 4.1.3.1
   D-threo-isocitrate ⇌ glyoxylate + succinate  (system)
   Genes: WP_000857849.1

2. malate synthase;malate synthase G;Malate synthase G GlcB;malate synthase A, EC 2.3.3.9
   acetyl-CoA + glyoxylate + H2O → CoA + (S)-malate + H+  (system)
   Genes: WP_044708085.1 or WP_113623010.1

3. fumarase;fumarate hydratase;fumarase C;fumarase A;fumarase B, EC 4.2.1.2
   (S)-malate ⇌ fumarate + H2O  (system)
   Genes: fumB or fumE or WP_001283915.1 or WP_044710211.1 or WP_059238130.1

4. malate dehydrogenase;malate dehydrogenase (NAD-linked);malate dehydrogenase (NAD), EC 1.1.1.37
   (S)-malate + NAD+ ⇌ NADH + oxaloacetate + H+  (system)
   Genes: mdh

5. citrate synthase, EC 2.3.3.16, 2.3.3.1
   acetyl-CoA + oxaloacetate + H2O → citrate + CoA + H+  (system)
   Genes: prpC or WP_059225620.1

6. citrate hydro-lyase;citrate dehydratase;citrate hydro-lyase (cis-aconitate-forming);aconitase;aconitate hydratase;Cytoplasmic aconitate hydratase
   citrate ⇌ cis-aconitate + H2O  (system)
   Genes: WP_044709122.1 or WP_059228681.1

7. D-threo-isocitrate hydro-lyase (cis-aconitate-forming);aconitate hydratase;aconitase
   cis-aconitate + H2O ⇌ D-threo-isocitrate  (system)
   Genes: WP_044709122.1 or WP_059228681.1

8. succinyl-CoA synthetase (ADP-forming);succinate-CoA ligase;Succinyl-CoA ligase;succinyl-CoA ligase, EC 6.2.1.5
   ATP + CoA + succinate ⇌ ADP + phosphate + succinyl-CoA  (system)
   Genes: sucD or WP_001048571.1 or sucC or WP_059239733.1

Subsystem: TCA cycle V (2-oxoglutarate:ferredoxin oxidoreductase)